Drug metabolism - cytochrome P450 in Apilactobacillus ozensis DSM 23829 = JCM 17196
Subsystem of Lactobacillus ozensis DSM 23829 = JCM 17196 (Tjmoutinho/Lactobacillus), a genome-scale metabolic model of Apilactobacillus ozensis DSM 23829 = JCM 17196. It holds 3 reactions and 6 genes.
The model file names no subsystems; reactions are grouped by the subsystem or pathway that their identifiers have in BiGG, VMH, KEGG or MetaCyc, so a group may be only a fragment of its pathway.

1. 4-hydroxy-5-phenyltetrahydro-1,3-oxazin-2-one:NAD+ oxidoreductase, EC 1.1.1.1
   NAD + 4-Hydroxy-5-phenyltetrahydro-1,3-oxazin-2-one ⇌ NADH + H+ + 5-Phenyl-1,3-oxazinane-2,4-dione  (cytosol)
   Genes: 1423781_._3_._peg_._1905 or 1423781_._3_._peg_._2150 or 1423781_._3_._peg_._2406 or 1423781_._3_._peg_._2407 or 1423781_._3_._peg_._2408 or 1423781_._3_._peg_._493

2. alcophosphamide:NAD+ oxidoreductase, EC 1.1.1.1
   NADH + H+ + Aldophosphamide ⇌ NAD + Alcophosphamide  (cytosol)
   Genes: 1423781_._3_._peg_._1905 or 1423781_._3_._peg_._2150 or 1423781_._3_._peg_._2406 or 1423781_._3_._peg_._2407 or 1423781_._3_._peg_._2408 or 1423781_._3_._peg_._493

3. 2-phenyl-1,3-propanediol monocarbamate:NAD+ oxidoreductase, EC 1.1.1.1
   NAD + 2-Phenyl-1,3-propanediol monocarbamate ⇌ NADH + H+ + 3-Carbamoyl-2-phenylpropionaldehyde  (cytosol)
   Genes: 1423781_._3_._peg_._1905 or 1423781_._3_._peg_._2150 or 1423781_._3_._peg_._2406 or 1423781_._3_._peg_._2407 or 1423781_._3_._peg_._2408 or 1423781_._3_._peg_._493